AGORA2 Campylobacter jejuni subsp jejuni LMG 23264: Pentose phosphate pathway
Organism: Campylobacter jejuni subsp jejuni LMG 23264
9 reactions and 13 genes.

- FAD + D-gluconate -> 2-Dehydro-D-gluconate + FADH2 in the cytosol. gluconate 2-dehydrogenase (acceptor) (EC 1.1.99.3), encoded by CJE110_RS05840. MetaNetX MNXR82947.
- Sedoheptulose 1,7-bisphosphate <-> Dihydroxyacetone phosphate + D-Erythrose 4-phosphate in the cytosol. Sedoheptulose 1,7-bisphosphate D-glyceraldehyde-3-phosphate-lyase (EC 4.1.2.13), encoded by CJE110_RS02490. MetaNetX MNXR2186.
- Glyceraldehyde 3-phosphate + Sedoheptulose 7-phosphate <-> D-Erythrose 4-phosphate + D-Fructose 6-phosphate in the cytosol. Transaldolase (EC 2.2.1.2), encoded by 889243.3.1469_41.peg. KEGG R01827; MetaNetX MNXR104715.
- D-Erythrose 4-phosphate + D-xylulose 5-phosphate(2-) <-> D-Fructose 6-phosphate + Glyceraldehyde 3-phosphate in the cytosol. Transketolase (EC 2.2.1.1), encoded by 889243.3.250_42.peg. KEGG R01830; MetaNetX MNXR104869.
- H+ + Thiamine diphosphate + D-xylulose 5-phosphate(2-) <-> alpha,beta-Dihydroxyethyl-ThDP + Glyceraldehyde 3-phosphate in the cytosol. D-xylulose-5-phosphate:thiamin diphosphate glycolaldehydetransferase, encoded by WP_002858717.1.
- alpha-D-Ribose 5-phosphate + D-xylulose 5-phosphate(2-) <-> Glyceraldehyde 3-phosphate + Sedoheptulose 7-phosphate in the cytosol. Transketolase (EC 2.2.1.1), encoded by 889243.3.250_42.peg. MetaNetX MNXR104868.
- ATP + alpha-D-Ribose 5-phosphate <-> AMP + H+ + 5-Phospho-alpha-D-ribose 1-diphosphate in the cytosol. Phosphoribosylpyrophosphate Synthetase (EC 2.7.6.1), encoded by WP_002853293.1 or CJE110_RS01465. MetaNetX MNXR103215.
- alpha-D-Ribose 5-phosphate <-> D-ribulose 5-phosphate(2-) in the cytosol. Ribose-5-Phosphate Isomerase (EC 5.3.1.6), encoded by WP_002853308.1 or CJE110_RS02155. MetaNetX MNXR104084.
- D-ribulose 5-phosphate(2-) <-> D-xylulose 5-phosphate(2-) in the cytosol. Ribulose 5-Phosphate 3-Epimerase (EC 5.1.3.1), encoded by (WP_002858571.1 or CJE110_RS06560) or (WP_002874163.1 or CJE110_RS07045). KEGG R01529; MetaNetX MNXR104083.

Genes: CJE110_RS05840, CJE110_RS02490, WP_002853293.1, CJE110_RS01465, WP_002858571.1, CJE110_RS06560, WP_002874163.1, CJE110_RS07045, WP_002853308.1, CJE110_RS02155, 889243.3.1469_41.peg, WP_002858717.1, 889243.3.250_42.peg